AGORA2 Enterococcus faecium EnGen0316: O-glycan degradation
Organism: Enterococcus faecium EnGen0316
5 reactions and 8 genes.

1. GD1b synthase
   CMP-N-acetyl-beta-neuraminate(2-) + ganglioside GM1 <=> CMP + GD1b + H+  (cytosol)
   Genes: UKG_RS07630

2. GD2 synthase
   N-Acetyl-D-galactosaminyl-1,4-beta-N-acetylneuraminyl-2,3-alpha-D- galactosyl-1,4-beta-D-glucosylceramide + CMP-N-acetyl-beta-neuraminate(2-) <=> CMP + GD2 + H+  (cytosol)
   Genes: UKG_RS07630

3. GQ1 synthase
   CMP-N-acetyl-beta-neuraminate(2-) + GT1a <=> CMP + GQ1 + H+  (cytosol)
   Genes: UKG_RS07630

4. GT1b synthase
   CMP-N-acetyl-beta-neuraminate(2-) + N-acetylneuraminosyl-D-galactosyl-N-acetyl-D-galactosaminyl-(N-acetylneuraminosyl)-D-galactosyl-D-glucosylceramide dianion <=> CMP + GT1b + H+  (cytosol)
   Genes: UKG_RS07630

5. Sialidase, Cytosol (Neu2)
   GT1b + H2O => N-acetylneuraminate + GD1b  (cytosol)
   Genes: WP_002287583.1 or UKG_RS05510 or WP_002296776.1 or UKG_RS12630 or UKG_RS06915 or UKG_RS18155 or UKG_RS06745
   MetaNetX MNXR85310